Reactions with no subsystem in [Coprobacillus] sp. CAG:698 (metagenomic species pangenome msp_1007) (part 3 of 3)
Subsystem of Gut microbiome atlas model msp_1007, a genome-scale metabolic model of [Coprobacillus] sp. CAG:698 (metagenomic species pangenome msp_1007). It holds 478 reactions.

306. murein D,D-endopeptidase (murein5px4p) (periplasm)
   H2O + two disacharide linked murein units, pentapeptide crosslinked tetrapeptide (A2pm->D-ala) (middle of chain) ⇌ two linked disacharide pentapeptide and tetrapeptide murein units (uncrosslinked, middle of chain)  (cytosol)

307. 5'-ribonucleotide phosphohydrolase, EC 3.1.3.5
   H2O + 5'-Ribonucleotide → Phosphate + H+ + Ribonucleoside  (cytosol)

308. FACOAL140(ISO), EC 6.2.1.3
   ATP + CoA + H+ + fa1 → PPi + AMP + fa1coa  (cytosol)

309. FACOAL150(anteiso), EC 6.2.1.3
   ATP + CoA + H+ + fa4 → PPi + AMP + fa4coa  (cytosol)

310. FACOAL150(ISO), EC 6.2.1.3
   ATP + CoA + H+ + fa3 → PPi + AMP + fa3coa  (cytosol)

311. FACOAL160(ISO), EC 6.2.1.3
   ATP + CoA + H+ + fa6 → PPi + AMP + fa6coa  (cytosol)

312. FACOAL170(anteiso), EC 6.2.1.3
   ATP + CoA + H+ + fa12 → PPi + AMP + fa12coa  (cytosol)

313. FACOAL170(ISO), EC 6.2.1.3
   ATP + CoA + H+ + fa11 → PPi + AMP + fa11coa  (cytosol)

314. Chloride:hydrogen-peroxide oxidoreductase, EC 1.11.1.10
   H2O2 + 2 Cl- + 2 RH ⇌ 2 H2O + 2 RCl  (cytosol)

315. chloride:hydrogen-peroxide oxidoreductase, EC 1.11.1.10
   H2O2 + Cl- + RH ⇌ 2 H2O + RCl  (cytosol)

316. (Ribonucleotide)n:(Ribonucleotide)m ligase(AMP-forming), EC 6.5.1.3
   ATP + 3 H+ + RNA ⇌ PPi + AMP + RNA(circular)  (cytosol)

317. Aldehyde:NAD+ oxidoreductase, EC 1.2.1.3
   H2O + NAD + RCHO → NADH + Carboxylic acid + 2 H+  (cytosol)

318. Acyl phosphate phosphohydrolase, EC 3.6.1.7
   H2O + Acyl phosphate → Phosphate + Carboxylic acid + 2 H+  (cytosol)

319. Secondary_alcohol:NAD+ oxidoreductase, EC 1.1.1.1
   NADH + H+ + Ketone → NAD + Secondary alcohol  (cytosol)

320. Orthophosphoric-monoester phosphohydrolase (alkaline optimum), EC 3.1.3.1, 3.1.3.2
   H2O + Phosphate monoester → Phosphate + Alcohol + H+  (cytosol)

321. Carboxylic-ester hydrolase, EC 3.1.1.1
   H2O + Carboxylic ester → Carboxylic acid + Alcohol + H+  (cytosol)

322. L-Histidinal:NAD+ oxidoreductase, EC 1.1.1.23
   2 NADH + H+ + L-Histidine → H2O + 2 NAD + L-Histidinal  (cytosol)

323. 2-Lysophosphatidylcholine acylhydrolase, EC 3.1.1.5
   2 H2O + Lecithin → 2 Carboxylic acid + 2 H+ + Glycerophosphocholine  (cytosol)

324. Phosphatidylcholine 2-acylhydrolase, EC 3.1.1.4
   H2O + Lecithin → Carboxylic acid + H+ + 2-Lysolecithin  (cytosol)

325. Phosphatidylcholine 1-acylhydrolase, EC 3.1.1.32
   H2O + Lecithin → Carboxylic acid + H+ + 3-Lysolecithin  (cytosol)

326. 2-Acyl-sn-glycero-3-phosphocholine acylhydrolase, EC 3.1.1.5
   H2O + 3-Lysolecithin → Carboxylic acid + H+ + Glycerophosphocholine  (cytosol)

327. NADH:ubiquinone oxidoreductase, EC 1.6.5.3
   NADH + H+ + Q → NAD + QH2  (cytosol)

328. Protein-tyrosine-phosphate phosphohydrolase, EC 3.1.3.48
   H2O + Protein tyrosine phosphate → Phosphate + H+ + Protein tyrosine  (cytosol)

329. rxn06285, EC 2.1.1.72
   S-Adenosyl-L-methionine + DNA adenine → S-Adenosyl-homocysteine + H+ + DNA 6-methylaminopurine  (cytosol)

330. tRNA-uridine uracilmutase, EC 5.4.99.12
   tRNA uridine → tRNA pseudouridine  (cytosol)

331. Plasmenylcholine 2-acylhydrolase, EC 3.1.1.4
   H2O + Plasmenylcholine → H+ + 1-Alkenylglycerophosphocholine + Alkanate  (cytosol)

332. 1-(1-Alkenyl)-sn-glycero-3-phosphocholine acylhydrolase, EC 3.1.1.5
   H2O + 1-Alkenylglycerophosphocholine → H+ + Glycerophosphocholine + Alkenate  (cytosol)

333. ATP:myosin-light-chain O-phosphotransferase, EC 2.7.11.18
   ATP + Myosin light chain → ADP + Myosin light chain phosphate  (cytosol)

334. alpha-L-fucoside fucohydrolase, EC 3.2.1.51
   H2O + alpha-L-Fucoside → Alcohol + L-Fucose  (cytosol)

335. ADP-D-ribosyl-[dinitrogen reductase] ADPribosylhydrolase, EC 3.2.2.24
   H2O + ADP-D-ribosyl-[dinitrogen reductase] ⇌ ADP-D-ribose + [Dinitrogen reductase]  (cytosol)

336. ATP:[L-glutamate:ammonia ligase (ADP-forming)] adenylyltransferase, EC 2.7.7.42
   ATP + [L-Glutamate:ammonia ligase (ADP-forming)] → PPi + Adenylyl-[L-glutamate:ammonia ligase (ADP-forming)]  (cytosol)

337. rxn06394, EC 3.2.1.18
   H2O + GM3 → Neu5Ac + LacCer  (cytosol)

338. tRNA-guanine:queuine tRNA-ribosyltransferase, EC 2.4.2.29
   Base Q + tRNA guanine → H+ + Guanine + tRNA queuine  (cytosol)

339. Monoamide of a dicarboxylic acid amidohydrolase, EC 3.5.1.3
   H2O + Monoamide of a dicarboxylic acid → NH3 + Dicarboxylate  (cytosol)

340. (S)-2-haloacid halidohydrolase, EC 3.8.1.2, 3.8.1.10
   H2O + (S)-2-Haloacid ⇌ 2 H+ + Halide + (R)-2-Hydroxyacid  (cytosol)

341. Monocarboxylic acid amide amidohydrolase, EC 3.5.1.4
   H2O + Monocarboxylic acid amide → NH3 + Carboxylic acid  (cytosol)

342. GDP-L-fucose:beta-D-galactosyl-R 2-fucosyltransferase, EC 2.4.1.69
   GDP-L-fucose + beta-D-Galactosyl-R ⇌ GDP + alpha-L-Fucosyl-1,2-beta-D-galactosyl-R  (cytosol)

343. S-(2-Hydroxyacyl)glutathione hydrolase, EC 3.1.2.6
   H2O + S-(2-Hydroxyacyl)glutathione → GSH + 2-Hydroxy carboxylate  (cytosol)

344. arsenate reductase, EC 1.20.4.1
   2 GSH + 2 H+ + Arsenate ⇌ H2O + Oxidized glutathione + Arsenite  (cytosol)

345. Aminoacyl-tRNA aminoacylhydrolase, EC 3.1.1.29
   H2O + N-Substituted aminoacyl-tRNA → H+ + tRNA + N-Substituted amino acid  (cytosol)

346. Biotin:apo-[acetyl-CoA:carbondioxide ligase (ADP-forming)] ligase, EC 6.3.4.15
   ATP + H+ + BIOT + Apo-[acetyl-CoA carboxylase] → PPi + AMP + Holo-[acetyl-CoA carboxylase]  (cytosol)

347. rxn06760, EC 3.2.1.18
   H2O + GD1a → Neu5Ac + GM1  (cytosol)

348. D-Galactosyl-N-acetyl-D-galactosaminyl-(N-acetylneuraminyl)-D-, EC 3.2.1.23
   H2O + GM1 → Galactose + GM2  (cytosol)

349. rxn06752, EC 3.2.1.18
   H2O + GM2 → Neu5Ac + GA2  (cytosol)

350. Formate acetyltransferase-glycine, EC 1.97.1.4
   S-Adenosyl-L-methionine + Dihydroflavodoxin + [Formate C-acetyltransferase]-glycine ⇌ L-Methionine + 5'-Deoxyadenosine + Flavodoxin semiquinone + [Formate C-acetyltransferase]-glycin-2-yl radical  (cytosol)

351. Cyanoglycoside glucohydrolase, EC 3.2.1.21
   H2O + Cyanoglycoside → D-Glucose + Cyanohydrin  (cytosol)

352. UDP-glucose:1,2-diacyl-3-O-(alpha-D-glucopyranosyl)-sn-glycerol, EC 2.4.1.208
   UDP-glucose + 1,2-Diacyl-3-O-(alpha-D-glucopyranosyl)-sn-glycerol ⇌ UDP + Glcalpha1->2Glcalpha1->3acyl2Gro  (cytosol)

353. rxn06889, EC 1.1.1.1
   cis-3-Chloro-2-propene-1-ol → 2 H+ + cis-3-Chloroallyl aldehyde  (cytosol)

354. Formyl-L-methionyl peptide amidohydrolase, EC 3.5.1.88
   H2O + Formyl-L-methionyl peptide ⇌ Formate + H+ + Methionyl peptide  (cytosol)

355. rubredoxin:superoxide oxidoreductase, EC 1.15.1.2
   2 H+ + O2- + Reduced rubredoxin ⇌ H2O2 + Oxidized rubredoxin  (cytosol)

356. rxn07056, EC 3.5.1.1, 3.5.1.2, 3.5.1.3, 3.5.1.4, 3.5.1.5, 3.5.1.6, 3.5.1.12, 3.5.1.19, 3.5.1.20, 3.5.1.29, 3.5.1.30, 3.5.1.35, 3.5.1.38, 3.5.1.42, 3.5.1.43, 3.5.1.44
   H2O + Amide → NH3 + Carboxylic acid  (cytosol)

357. rxn07059, EC 3.5.3.5, 3.5.3.6, 3.5.3.9, 3.5.3.12, 3.5.3.13
   NH3 + Amide → H2O + H+ + Amidines  (cytosol)

358. alpha-D-glucuronate:N-acetyl-beta-D-galactosaminyl-(1->4)-beta-D-, EC 2.4.1.226
   UDPglucuronate + N-Acetyl-beta-D-galactosaminyl-(1->4)-beta-D- glucuronosylproteoglycan ⇌ UDP + beta-D-Glucuronosyl-(1->3)-N-acetyl-beta-D-galactosaminyl-(1->4)- beta-D-glucuronosylproteoglycan  (cytosol)

359. FAD AMP-lyase (cyclic-FMN-forming), EC 4.6.1.15
   AMP + Riboflavin cyclic-4',5'-phosphate → FAD  (cytosol)

360. protein N6-(octanoyl)lysine:sulfur sulfurtransferase, EC 2.8.1.8
   2 S-Adenosyl-L-methionine + 2 H2S + Protein N6-(octanoyl)lysine → 2 L-Methionine + 2 5'-Deoxyadenosine + Protein N6-(lipoyl)lysine  (cytosol)

361. rxn07846, EC 4.6.1.-
   2 GTP ⇌ 2 PPi + cdiGMP  (cytosol)

362. 3-oxoacyl-[acyl-carrier-protein] reductase (n-C12:1), EC 1.1.1.100
   NADPH + H+ + 3-oxo-cis-dodec-5-enoyl-[acyl-carrier protein] → NADP + (R)-3-hydroxy-cis-dodec-5-enoyl-[acyl-carrier protein]  (cytosol)

363. 3-oxoacyl-[acyl-carrier-protein] reductase (n-C14:1), EC 1.1.1.100
   NADPH + H+ + 3-oxo-cis-myristol-7-eoyl-[acyl-carrier protein] → NADP + (R)-3-hydroxy-cis-myristol-7-eoyl-[acyl-carrier protein]  (cytosol)

364. 3-oxoacyl-[acyl-carrier-protein] reductase (n-C16:1), EC 1.1.1.100
   NADPH + H+ + 3-oxo-cis-palm-9-eoyl-[acyl-carrier protein] → NADP + (R)-3-hydroxy-cis-palm-9-eoyl-[acyl-carrier protein]  (cytosol)

365. 3-oxoacyl-[acyl-carrier-protein] reductase (n-C18:0), EC 1.1.1.100
   NADPH + H+ + 3-Oxooctadecanoyl-[acyl-carrier protein] → NADP + R-3-Hydroxyoctadecanoyl-acyl-carrierprotein-  (cytosol)

366. 3-oxoacyl-[acyl-carrier-protein] reductase (n-C18:1), EC 1.1.1.100
   NADPH + H+ + 3-oxo-cis-vacc-11-enoyl-[acyl-carrier protein] → NADP + (R)-3-hydroxy-cis-vacc-11-enoyl-[acyl-carrier protein]  (cytosol)

367. 3-oxoacyl-[acyl-carrier-protein] reductase (n-C4:0), EC 1.1.1.100
   NADPH + H+ + Acetoacetyl-ACP → NADP + (R)-3-Hydroxyacyl-[acyl-carrier protein]  (cytosol)

368. Arbutin 6-phosphate glucohydrolase, EC 3.2.1.86
   H2O + Arbutin-6P → D-glucose-6-phosphate + Quinol  (cytosol)

369. 4-amino-2-methyl-5-phosphomethylpyrimidine synthetase
   H2O + NAD + AIR → NADH + 2 Formate + 4 H+ + 4-Amino-5-phosphomethyl-2-methylpyrimidine  (cytosol)

370. fatty-acid-CoA ligase (decanoate transport via vectoral Co-A coupling), EC 6.2.1.3
   ATP + CoA + H+ + Decanoate → PPi + AMP + Decanoyl-CoA  (cytosol)

371. fatty-acid-CoA ligase (hexanoate transport via vectoral Co-A coupling), EC 6.2.1.3
   ATP + CoA + H+ + Hexanoate → PPi + AMP + Hexanoyl-CoA  (cytosol)

372. fatty-acid-CoA ligase (octanoate transport via vectoral Co-A coupling), EC 6.2.1.3
   ATP + CoA + H+ + octanoate → PPi + AMP + Octanoyl-CoA  (cytosol)

373. Glycerophosphodiester phosphodiesterase (Glycerophosphoserine), EC 3.1.4.46
   H2O + Glycerophosphoserine → L-Serine + Glycerol-3-phosphate  (cytosol)

374. Lysyl-tRNA synthetase, EC 6.1.1.6
   ATP + L-Lysine + H+ + tRNA(Lys) → PPi + AMP + L-Lysine-tRNA (Lys)  (cytosol)

375. murein L,D-carboxypeptidase (murein5px4p) (periplasm), EC 3.4.17.13
   H2O + two disacharide linked murein units, pentapeptide crosslinked tetrapeptide (A2pm->D-ala) (middle of chain) ⇌ Ala-Ala + two disacharide linked murein units, tripeptide crosslinked tetrapeptide (A2pm->D-ala) (middle of chain)  (cytosol)

376. murein L,D-carboxypeptidase (murein5p5p) (periplasm), EC 3.4.17.13
   H2O + two linked disacharide pentapeptide murein units (uncrosslinked, middle of chain) ⇌ Ala-Ala + two linked disacharide pentapeptide and tripeptide murein units (uncrosslinked, middle of chain)  (cytosol)

377. murein L,D-carboxypeptidase (murein5px3p) (periplasm), EC 3.4.17.13
   H2O + two disacharide linked murein units, pentapeptide corsslinked tripeptide (A2pm->A2pm) (middle of chain) ⇌ Ala-Ala + two disacharide linked murein units, tripeptide crosslinked tripeptide (A2pm->A2pm) (middle of chain)  (cytosol)

378. 5'-nucleotidase (dIMP), EC 3.1.3.5
   H2O + dIMP → Phosphate + H+ + Deoxyinosine  (cytosol)

379. Nucleoside triphosphate tripolyhydrolase, EC 3.1.5.1
   H2O + GTP → H+ + Guanosine + Triphosphate  (cytosol)

380. phosphoadenylyl-sulfate reductase (glutaredoxin), EC 1.8.4.8
   3-phosphoadenylylsulfate + glutaredoxin (reduced) → Adenosine 3-5-bisphosphate + Sulfite + glutaredoxin (oxidized)  (cytosol)

381. Adenosine 3',5'-bisphosphate 3'(2')-phosphohydrolase, EC 3.1.3.7
   H2O + Adenosine 3-5-bisphosphate → Phosphate + AMP + H+  (cytosol)

382. Phospholipase A1 (phosphatidylethanolamine, n-C12:0) (periplasm), EC 3.1.1.32
   H2O + phosphatidylethanolamine didodecanoyl → H+ + ddca + 2-Acyl-sn-glycero-3-phosphoethanolamine dodecanoyl  (cytosol)

383. Lysophospholipase L2 (2-acylglycerophosphoethanolamine, n-C12:0), EC 3.1.1.5
   H2O + 2-Acyl-sn-glycero-3-phosphoethanolamine dodecanoyl → H+ + Glycerophosphoethanolamine + ddca  (cytosol)

384. Phospholipase A1 (phosphatidylethanolamine, n-C14:0) (periplasm), EC 3.1.1.32
   H2O + phosphatidylethanolamine ditetradecanoyl → H+ + Myristic acid + 2-Acyl-sn-glycero-3-phosphoethanolamine tetradecanoyl  (cytosol)

385. Lysophospholipase L2 (2-acylglycerophosphoethanolamine, n-C14:0), EC 3.1.1.5
   H2O + 2-Acyl-sn-glycero-3-phosphoethanolamine tetradecanoyl → H+ + Glycerophosphoethanolamine + Myristic acid  (cytosol)

386. Phospholipase A1 (phosphatidylethanolamine, n-C14:1) (periplasm), EC 3.1.1.32
   H2O + phosphatidylethanolamine ditetradec-7-enoyl → H+ + tetradecenoate + 2-Acyl-sn-glycero-3-phosphoethanolamine tetradec-7-enoyl  (cytosol)

387. Lysophospholipase L2 (2-acylglycerophosphoethanolamine, n-C14:1), EC 3.1.1.5
   H2O + 2-Acyl-sn-glycero-3-phosphoethanolamine tetradec-7-enoyl → H+ + Glycerophosphoethanolamine + tetradecenoate  (cytosol)

388. Phospholipase A1 (phosphatidylethanolamine, n-C16:0) (periplasm), EC 3.1.1.32
   H2O + phosphatidylethanolamine dihexadecanoyl → H+ + Palmitate + 2-Acyl-sn-glycero-3-phosphoethanolamine (n-C16:0)  (cytosol)

389. Lysophospholipase L2 (2-acylglycerophosphoethanolamine, n-C16:0), EC 3.1.1.5
   H2O + 2-Acyl-sn-glycero-3-phosphoethanolamine (n-C16:0) → H+ + Palmitate + Glycerophosphoethanolamine  (cytosol)

390. Phospholipase A1 (phosphatidylethanolamine, n-C16:1) (periplasm), EC 3.1.1.32
   H2O + phosphatidylethanolamine dihexadec-9enoyl → H+ + hexadecenoate + 2-Acyl-sn-glycero-3-phosphoethanolamine hexadec-9-enoyl  (cytosol)

391. Lysophospholipase L2 (2-acylglycerophosphoethanolamine, n-C16:1), EC 3.1.1.5
   H2O + 2-Acyl-sn-glycero-3-phosphoethanolamine hexadec-9-enoyl → H+ + Glycerophosphoethanolamine + hexadecenoate  (cytosol)

392. Phospholipase A1 (phosphatidylethanolamine, n-C18:0) (periplasm), EC 3.1.1.32
   H2O + phosphatidylethanolamine dioctadecanoyl → H+ + ocdca + 2-Acyl-sn-glycero-3-phosphoethanolamine (n-C18:0)  (cytosol)

393. Lysophospholipase L2 (2-acylglycerophosphoethanolamine, n-C18:0), EC 3.1.1.5
   H2O + 2-Acyl-sn-glycero-3-phosphoethanolamine (n-C18:0) → H+ + Glycerophosphoethanolamine + ocdca  (cytosol)

394. Phospholipase A1 (phosphatidylethanolamine, n-C18:1) (periplasm), EC 3.1.1.32
   H2O + phosphatidylethanolamine dioctadec-11-enoyl → H+ + octadecenoate + 2-Acyl-sn-glycero-3-phosphoethanolamine octadec-11-enoyl  (cytosol)

395. Lysophospholipase L2 (2-acylglycerophosphoethanolamine, n-C18:1), EC 3.1.1.5
   H2O + 2-Acyl-sn-glycero-3-phosphoethanolamine octadec-11-enoyl → H+ + Glycerophosphoethanolamine + octadecenoate  (cytosol)

396. Phospholipase A2 (phosphatidylethanolamine, n-C12:0) (periplasm), EC 3.1.1.4
   H2O + phosphatidylethanolamine didodecanoyl → H+ + ddca + 1-Acyl-sn-glycero-3-phosphoethanolamine dodecanoyl  (cytosol)

397. Lysophospholipase L1 (2-acylglycerophosphoethanolamine, n-C12:0) (periplasm), EC 3.1.1.5
   H2O + 1-Acyl-sn-glycero-3-phosphoethanolamine dodecanoyl → H+ + Glycerophosphoethanolamine + ddca  (cytosol)

398. Phospholipase A2 (phosphatidylethanolamine, n-C14:0) (periplasm), EC 3.1.1.4
   H2O + phosphatidylethanolamine ditetradecanoyl → H+ + Myristic acid + 1-Acyl-sn-glycero-3-phosphoethanolamine tetradecanoyl  (cytosol)

399. Lysophospholipase L1 (2-acylglycerophosphoethanolamine, n-C14:0) (periplasm), EC 3.1.1.5
   H2O + 1-Acyl-sn-glycero-3-phosphoethanolamine tetradecanoyl → H+ + Glycerophosphoethanolamine + Myristic acid  (cytosol)

400. Phospholipase A2 (phosphatidylethanolamine, n-C14:1) (periplasm), EC 3.1.1.4
   H2O + phosphatidylethanolamine ditetradec-7-enoyl → H+ + tetradecenoate + 1-Acyl-sn-glycero-3-phosphoethanolamine tetradec-7-enoyl  (cytosol)

401. Lysophospholipase L1 (2-acylglycerophosphoethanolamine, n-C14:1) (periplasm), EC 3.1.1.5
   H2O + 1-Acyl-sn-glycero-3-phosphoethanolamine tetradec-7-enoyl → H+ + Glycerophosphoethanolamine + tetradecenoate  (cytosol)

402. Phospholipase A2 (phosphatidylethanolamine, n-C16:0) (periplasm), EC 3.1.1.4
   H2O + phosphatidylethanolamine dihexadecanoyl → H+ + Palmitate + 1-Acyl-sn-glycero-3-phosphoethanolamine hexadecanoyl  (cytosol)

403. Lysophospholipase L1 (2-acylglycerophosphoethanolamine, n-C16:0) (periplasm), EC 3.1.1.5
   H2O + 1-Acyl-sn-glycero-3-phosphoethanolamine hexadecanoyl → H+ + Palmitate + Glycerophosphoethanolamine  (cytosol)

404. Phospholipase A2 (phosphatidylethanolamine, n-C16:1) (periplasm), EC 3.1.1.4
   H2O + phosphatidylethanolamine dihexadec-9enoyl → H+ + hexadecenoate + 1-Acyl-sn-glycero-3-phosphoethanolamine hexadec-9-enoyl  (cytosol)

405. Lysophospholipase L1 (2-acylglycerophosphoethanolamine, n-C16:1) (periplasm), EC 3.1.1.5
   H2O + 1-Acyl-sn-glycero-3-phosphoethanolamine hexadec-9-enoyl → H+ + Glycerophosphoethanolamine + hexadecenoate  (cytosol)

406. Phospholipase A2 (phosphatidylethanolamine, n-C18:1) (periplasm), EC 3.1.1.4
   H2O + phosphatidylethanolamine dioctadec-11-enoyl → H+ + L-2-Lysophosphatidylethanolamine + octadecenoate  (cytosol)

407. UDP-N-acetyl-D-glucosamine pyrophosphohydrolase (periplasm), EC 3.6.1.45
   H2O + UDP-N-acetylglucosamine → UMP + N-Acetyl-D-glucosamine1-phosphate  (cytosol)

408. UDPgalactose pyrophosphohydrolase, EC 3.6.1.45
   H2O + UDP-galactose → UMP + D-Galactose 1-phosphate  (cytosol)

409. UDP-D-glucuronate pyrophosphohydrolase (periplasm), EC 3.6.1.45
   H2O + UDPglucuronate → UMP + D-Glucuronate 1-phosphate  (cytosol)

410. 1,4-alpha-glucan branching enzyme, EC 2.4.1.18
   Amylose ⇌ Glycogen  (cytosol)

411. cpd00155 phosphorylase, EC 2.4.1.1
   Phosphate + H+ + Glycogen ⇌ Glucose-1-phosphate + glycogen(n-1)  (cytosol)

412. glycogen phosphorylase, EC 2.4.1.1
   Phosphate + H+ + branching glycogen ⇌ Glucose-1-phosphate + glycogen(n-1)branch  (cytosol)

413. glycogen synthase (ADPGlc), EC 2.4.1.21
   ADPglucose + glycogen(n-1) ⇌ ADP + Glycogen  (cytosol)

414. 1,4-alpha-glucan branching enzyme (glycogen -> bglycogen), EC 2.4.1.18
   Glycogen ⇌ branching glycogen  (cytosol)

415. fatty-acid--CoA ligase (n-C26:0), peroxisomal, EC 6.2.1.3
   ATP + CoA + H+ + hexacosanoate → PPi + AMP + Hexacosanoyl-CoA  (cytosol)

416. fatty-acid--CoA ligase (n-C24:0), peroxisomal, EC 6.2.1.3
   ATP + CoA + H+ + tetracosanoate → PPi + AMP + Lignoceroyl-CoA  (cytosol)

417. fatty-acid--CoA ligase (octadecynoate), EC 6.2.1.3
   ATP + CoA + H+ + octadecynoate → PPi + AMP + Octadecynoyl-CoA  (cytosol)

418. mevalonate kinase (gtp), EC 2.7.1.36
   GTP + Mevalonic acid → GDP + 5-phosphomevalonate  (cytosol)

419. thiamin diphosphatase, extracellular, EC 3.1.3.2
   2 H2O + TPP → 2 Phosphate + 2 H+ + Thiamin  (cytosol)

420. dihydroxy-acid dehydratase (2,3-dihydroxy-3-methylpentanoate), EC 4.2.1.9
   2,3-Dihydroxy-3-methylvalerate → H2O + (R)-2-Oxo-3-methylpentanoate  (cytosol)

421. alpha-amylase, EC 3.2.1.1
   Starch ⇌ Dextrin  (cytosol)

422. alpha-N-arabinofuranosidase, EC 3.2.1.55
   2 H2O + Arabinan ⇌ 3 L-Arabinose  (cytosol)

423. Salicin 6-phosphate glucohydrolase, EC 3.2.1.86
   H2O + Salicin-6P → D-glucose-6-phosphate + Saligenin  (cytosol)

424. xylan 1,4-beta-xylosidase, EC 3.2.1.37
   H2O + 1,4-beta-D-Xylan ⇌ Xylose  (cytosol)

425. fatty-acid--CoA ligase (Iso-C16:1), EC 6.2.1.3
   ATP + CoA + Fatty acid (Iso-C16:1) → PPi + AMP + Iso-C16:1 CoA  (cytosol)

426. fatty-acid--CoA ligase (anteiso-C17:1), EC 6.2.1.3
   ATP + CoA + Fatty acid (Anteiso-C17:1) → PPi + AMP + Anteiso-C17:1 CoA  (cytosol)

427. fatty-acid--CoA ligase (Iso-C17:1), EC 6.2.1.3
   ATP + CoA + Fatty acid (Iso-C17:1) → PPi + AMP + Iso-C17:1 CoA  (cytosol)

428. dCMP deaminase (CMP), EC 3.5.4.12
   H2O + CMP + H+ → NH3 + UMP  (cytosol)

429. NAD kinase (GTP), EC 2.7.1.23
   NAD + GTP → NADP + GDP  (cytosol)

430. NAD kinase (dGTP), EC 2.7.1.23
   NAD + dGTP → NADP + dGDP  (cytosol)

431. NAD kinase (dTTP), EC 2.7.1.23
   NAD + TTP → NADP + dTDP  (cytosol)

432. 2,3-diketo-5-methylthio-1-phosphopentane degradation reaction
   3 H2O + 2,3-diketo5-methylthio-1-phosphopentane → Phosphate + Formate + 7 H+ + 4-methylthio 2-oxobutyrate  (cytosol)

433. Phosphatidylglycerol phosphate phosphatase (Ecoli), EC 3.1.3.27
   H2O + Phosphatidylglycerophosphate → Phosphate + H+ + Phospatidylglycerol (Ecoli)  (cytosol)

434. CDP-glycerol:poly(glycerophosphate) glycerophosphotransferase, EC 2.7.8.12
   45 CDPglycerol + N-Acetyl-beta-D-mannosaminyl-1,4-N-acetyl-D- glucosaminyldiphosphoundecaprenol → 45 CMP + Prenol-45n teichoic acid  (cytosol)

435. palmitoyl-lipoteichoic acid synthesis (n=24), linked, unsubstituted, EC 2.7.8.12
   24 CDPglycerol + Diglucosyl-1,2 dipalmitoylglycerol → 24 CMP + Palmitoyllipoteichoic acid (n=24), linked, unsubstituted  (cytosol)

436. myristoyl-lipoteichoic acid synthesis (n=24), linked, unsubstituted, EC 2.7.8.12
   24 CDPglycerol + Diglucosyl-1,2 dimyristoylglycerol → 24 CMP + Myristoyllipoteichoic acid (n=24), linked, unsubstituted  (cytosol)

437. stearoyl-lipoteichoic acid synthesis (n=24), linked, unsubstituted, EC 2.7.8.12
   24 CDPglycerol + Diglucosyl-1,2 distearoylglycerol → 24 CMP + Stearoyllipoteichoic acid (n=24), linked, unsubstituted  (cytosol)

438. isoheptadecanoyl-lipoteichoic acid synthesis (n=24), linked, unsubstituted, EC 2.7.8.12
   24 CDPglycerol + Diglucosyl-1,2 diisoheptadecanoylglycerol → 24 CMP + Isoheptadecanoyllipoteichoic acid (n=24), linked, unsubstituted  (cytosol)

439. anteisoheptadecanoyl-lipoteichoic acid synthesis (n=24), linked, unsubstituted, EC 2.7.8.12
   24 CDPglycerol + Diglucosyl-1,2 dianteisoheptadecanoylglycerol → 24 CMP + Anteisoheptadecanoyllipoteichoic acid (n=24), linked, unsubstituted  (cytosol)

440. isotetradecanoyl-lipoteichoic acid synthesis (n=24), linked, unsubstituted, EC 2.7.8.12
   24 CDPglycerol + Diglucosyl-1,2 diisotetradecanoylglycerol → 24 CMP + Isotetradecanoyllipoteichoic acid (n=24), linked, unsubstituted  (cytosol)

441. isopentadecanoyl-lipoteichoic acid synthesis (n=24), linked, unsubstituted, EC 2.7.8.12
   24 CDPglycerol + Diglucosyl-1,2 diisopentadecanoylglycerol → 24 CMP + Isopentadecanoyllipoteichoic acid (n=24), linked, unsubstituted  (cytosol)

442. anteisopentadecanoyl-lipoteichoic acid synthesis (n=24), linked, unsubstituted, EC 2.7.8.12
   24 CDPglycerol + Diglucosyl-1,2 dianteisopentadecanoylglycerol → 24 CMP + Anteisopentadecanoyllipoteichoic acid (n=24), linked, unsubstituted  (cytosol)

443. isohexadecanoyl-lipoteichoic acid synthesis (n=24), linked, unsubstituted, EC 2.7.8.12
   24 CDPglycerol + Diglucosyl-1,2 diisohexadecanoylglycerol → 24 CMP + Isohexadecanoyllipoteichoic acid (n=24), linked, unsubstituted  (cytosol)

444. fatty-acid--CoA ligase (Iso-C14:0), EC 6.2.1.3
   ATP + CoA + H+ + fa1 → PPi + AMP + Iso-C14:0 CoA  (cytosol)

445. fatty-acid--CoA ligase (anteiso-C15:0), EC 6.2.1.3
   ATP + CoA + H+ + fa4 → PPi + AMP + Anteiso-C15:0 CoA  (cytosol)

446. fatty-acid--CoA ligase (Iso-C15:0), EC 6.2.1.3
   ATP + CoA + H+ + fa3 → PPi + AMP + Iso-C15:0 CoA  (cytosol)

447. fatty-acid--CoA ligase (Iso-C16:0), EC 6.2.1.3
   ATP + CoA + H+ + fa6 → PPi + AMP + Iso-C16:0 CoA  (cytosol)

448. fatty-acid--CoA ligase (anteiso-C17:0), EC 6.2.1.3
   ATP + CoA + H+ + fa12 → PPi + AMP + Anteiso-C17:0 CoA  (cytosol)

449. fatty-acid--CoA ligase (Iso-C17:0), EC 6.2.1.3
   ATP + CoA + H+ + fa11 → PPi + AMP + Iso-C17:0 CoA  (cytosol)

450. Ferrochelatase
   Protoporphyrin + Iron(II) mycobactin T ⇌ Heme + 2 H+ + mycobactin T  (cytosol)

451. ferrochelatase
   Fe2+ + Protoporphyrin ⇌ Heme + 2 H+  (cytosol)

452. Mycobactin Fe transfer
   Iron(II) mycobactin T ⇌ Fe2+ + mycobactin T  (cytosol)

453. S-Adenosyl-L-methionine:tRNA (guanine-N1-)-methyltransferase, EC 2.1.1.31
   S-Adenosyl-L-methionine + tRNA guanine → S-Adenosyl-homocysteine + H+ + tRNA containing N1-methylguanine  (cytosol)

454. S-Adenosyl-L-methionine:tRNA (guanine-N7-)-methyltransferase, EC 2.1.1.33
   S-Adenosyl-L-methionine + tRNA guanine → S-Adenosyl-homocysteine + tRNA containing N7-methylguanine  (cytosol)

455. rxn11599, EC 3.5.2.6
   H2O + Penicillin G → H+ + Benzylpenicilloic acid  (cytosol)

456. Plasmenylcholine 2-acylhydrolase, EC 3.1.1.4
   H2O + Plasmenylcholine → Carboxylic acid + H+ + 1-Alkenylglycerophosphocholine  (cytosol)

457. (3R)-3-Hydroxyacyl-CoA:NADP+ oxidoreductase, EC 1.1.1.36
   NADPH + H+ + 3-Oxodecanoyl-CoA ⇌ NADP + (R)-Hydroxydecanoyl-CoA  (cytosol)

458. (R)-Hydroxyacyl-CoA:NADP oxidoreductase, EC 1.1.1.36
   NADPH + H+ + 3-Oxododecanoyl-CoA ⇌ NADP + (R)-3-Hydroxydodecanoyl-CoA  (cytosol)

459. (3R)-3-Hydroxyacyl-CoA:NADP+ oxidoreductase, EC 1.1.1.36
   NADPH + H+ + 3-Oxotetradecanoyl-CoA ⇌ NADP + (R)-3-hydroxytetradecanoyl-coa  (cytosol)

460. (3R)-3-Hydroxyacyl-CoA:NADP+ oxidoreductase, EC 1.1.1.36
   NADPH + H+ + 3-Oxohexanoyl-CoA ⇌ NADP + (R)-Hydroxyhexanoyl-CoA  (cytosol)

461. (3R)-3-Hydroxyacyl-CoA:NADP+ oxidoreductase, EC 1.1.1.36
   NADPH + H+ + 3-Oxooctanoyl-CoA ⇌ NADP + (R)-Hydroxyoctanoyl-CoA  (cytosol)

462. adenine phosphoribosyltransferase, EC 2.4.2.7
   PPi + AICAR ⇌ PRPP + C04051  (cytosol)

463. 3-Hydroxybutyryl-CoA-hydratase
   H2O + Crotonyl-CoA ⇌ 3-Hydroxybutyryl-CoA  (cytosol)

464. 3-Hydroxybutyryl-CoA-reductase
   NAD + 3-Hydroxybutyryl-CoA ⇌ NADH + H+ + Acetoacetyl-CoA  (cytosol)

465. ferredoxin-NADP reductase, EC 1.18.1.2
   NADP + H+ + ferrodoxin (reduced form 4:2) ⇌ NADPH + ferrodoxin (oxidized form 4:2)  (cytosol)

466. proline oxidase, EC 1.5.1.2
   L-Proline + Ubiquinone-8 → H+ + 1-Pyrroline-5-carboxylate + Ubiquinol-8  (cytosol)

467. Peptidoglycan subunit synthesis
   2 Undecaprenyl-diphospho-N-acetylmuramoyl--N-acetylglucosamine-L-ala-D-glu-meso-2-6-diaminopimeloyl-D-ala-D-ala → 2 H+ + 2 Bactoprenyl diphosphate + two linked disacharide pentapeptide murein units (uncrosslinked, middle of chain)  (cytosol)

468. ATP:N-acetyl-D-hexosamine 1-phosphotransferase, EC 2.7.1.162
   ATP + N-Acetyl-D-hexosamine ⇌ ADP + N-Acetyl-alpha-D-hexosamine 1-phosphate  (cytosol)

469. [enzyme]-S-sulfanylcysteine:tRNA-uridine sulfurtransferase(ATP-hydrolysing), EC 2.8.1.4
   ATP + tRNA uridine + C15812 ⇌ PPi + AMP + C15811 + tRNA containing s2U  (cytosol)

470. APSPTi, EC 1.8.4.10
   APS + trdrd → AMP + Sulfite + trdox  (cytosol)

471. acetyl-phosphate methylamine:thioredoxin disulfide, EC 1.21.4.3
   H2O + Methanamine + Acetylphosphate + trdox ⇌ Phosphate + 2 H+ + Sarcosine + trdrd  (cytosol)

472. cysteine synthase (Thiosulfate), EC 4.2.99.8, 2.5.1.47, 2.5.1.49
   H2S2O3 + O-Acetyl-L-serine + trdrd → Acetate + Sulfite + L-Cysteine + trdox  (cytosol)

473. 2'-Deoxyribonucleoside diphosphate:oxidized-thioredoxin, EC 1.17.4.1
   trdrd + Ribonucleoside diphosphate → H2O + 2'-Deoxyribonucleoside diphosphate + trdox  (cytosol)

474. 2'-Deoxyribonucleoside triphosphate:oxydized-thioredoxin, EC 1.17.4.2
   Ribonucleoside triphosphate + trdrd → H2O + 2'-Deoxyribonucleoside triphosphate + trdox  (cytosol)

475. acetyl-phosphate ammonia:thioredoxin disulfide, EC 1.21.4.2
   Phosphate + Glycine + 2 H+ + trdrd → H2O + NH3 + Acetylphosphate + trdox  (cytosol)

476. acetyl-phosphate trimethylamine:thioredoxin disulfide, EC 1.21.4.4
   Phosphate + 2 H+ + BET + trdrd → H2O + Acetylphosphate + (CH3)3N + trdox  (cytosol)

477. indolepyruvate ferredoxin oxidoreductase (hydroxyphenylpyvurate)
   CoA + p-hydroxyphenylpyruvate + 2 ferredoxin (oxidized) 2[4Fe-4S] ⇌ CO2 + H+ + 4-Hydroxyphenylacetyl-CoA + 2 ferredoxin (reduced) 2[4Fe-4S]  (cytosol)

478. Ech Hydrogenase
   ferredoxin (reduced) 2[4Fe-4S] ⇌ ferredoxin (oxidized) 2[4Fe-4S]  (cytosol)